# Carbapenem biosynthesis - Streptococcus sp. A12
KEGG pathway stra00332
Organism: Streptococcus sp. A12 (Prokaryotes > Bacteria > Bacilli > Streptococcus)
The steps and any description are KEGG's general ones. This genome's genes are matched to them by orthology.
Class: Metabolism > Biosynthesis of other secondary metabolites

[Reactions]
- L-Glutamate => L-Glutamyl 5-phosphate. ATP + L-Glutamate <=> ADP + L-Glutamyl 5-phosphate (R00239, EC 2.7.2.11). Catalysed by glutamate 5-kinase: ATM98_01845.
- L-Glutamyl 5-phosphate => L-Glutamate 5-semialdehyde. L-Glutamate 5-semialdehyde + Orthophosphate + NADP+ <=> L-Glutamyl 5-phosphate + NADPH + H+ (R03313, EC 1.2.1.41). Catalysed by glutamate-5-semialdehyde dehydrogenase: ATM98_01850.
